reduced_model_S37 (LewisLabUCSD/iCHO3K): HISTIDINE METABOLISM
Organism: an organism or community that the file does not name
3 reactions and 2 genes.

1. non-enzymatic (GAUGE-R04283)
   3 h2o + 4-imidazolone-5-propanoate <-> H+ + ammonium + 4-oxoglutaramate + formate  (cytosol)

2. imidazolonepropionase (IZPN), EC 3.5.2, 3.5.2.7
   h2o + 4-imidazolone-5-propanoate -> H+ + n-formimidoyl-l-glutamate  (cytosol)
   Genes: Amdhd1

3. Glutamate formimidoyltransferase (GluForTx), EC 2.1.2.5, 4.3.1.4
   H+ + 5,6,7,8-tetrahydrofolate + n-formimidoyl-l-glutamate -> l-glutamate(1-) + 5-formiminotetrahydrofolate  (cytosol)
   Genes: Ftcd